model (SysBioChalmers/EnzymeConstrained_humanModels): Beta oxidation of phytanic acid (peroxisomal)
Organism: Homo sapiens
19 reactions and 19 genes.

1. HMR_3480, EC 6.2.1.24
   AMP + phytanoyl-CoA + PPi <=> ATP + CoA + phytanic acid  (cytosol)
   Genes: SLC27A2
   Evidence: PMID 11356164

2. HMR_3482, EC 6.2.1.24
   AMP + phytanoyl-CoA + PPi <=> ATP + CoA + phytanic acid  (peroxisome)
   Genes: SLC27A2
   Evidence: PMID 11356164, 10198260

3. HMR_3484, EC 1.14.11.18
   AKG + O2 + phytanoyl-CoA => 2-hydroxyphytanoyl-CoA + CO2 + succinate  (peroxisome)
   Genes: PHYH
   Evidence: PMID 8954107, 16186124, 11555634

4. HMR_3486, EC 4.1.-.-
   2-hydroxyphytanoyl-CoA => 2(S)-pristanal + formyl-CoA  (peroxisome)
   Genes: HACL1
   Evidence: PMID 10468558, 9166898

5. HMR_3488, EC 1.14.11.18
   2(S)-pristanal + H2O + NAD+ => (2R,6S,10S)-pristanate + 2 H+ + NADH  (peroxisome)
   Genes: PHYH
   Evidence: PMID 9662422, 11356164

6. HMR_3489, EC 6.2.1.3
   (2R,6S,10S)-pristanate + ATP + CoA <=> (2S)-pristanoyl-CoA + AMP + PPi  (peroxisome)
   Genes: ACSL4 or ACOT2 or ACSL3 or SLC27A2 or ACSL1 or ACOT4 or ACSL5
   Evidence: PMID 11356164

7. Alpha-Methylacyl Coenzyme A Racemase, EC 5.1.99.4
   (2R)-pristanoyl-CoA <=> (2S)-pristanoyl-CoA  (peroxisome)
   Genes: AMACR
   Evidence: PMID 11060344, 11060359, 7649182

8. HMR_3498, EC 1.3.3.6
   (2S)-pristanoyl-CoA + O2 => H2O2 + trans-2,3-dehydropristanoyl-CoA  (peroxisome)
   Genes: ACOX3 or ACOX1
   Evidence: PMID 11356164, 9271077, 8387517, 8943006, 15599942

9. HMR_3501, EC 4.2.1.17
   H2O + trans-2,3-dehydropristanoyl-CoA => 3-hydroxypristanoyl-CoA  (peroxisome)
   Genes: HADHA and EHHADH and ECI1 and ECI2
   Evidence: PMID 11060359, 16385454, 8902629, 9089413

10. HMR_3503, EC 1.1.1.35, 1.1.1.211
   3-hydroxypristanoyl-CoA + NAD+ => 3-ketopristanoyl-CoA + H+ + NADH  (peroxisome)
   Genes: ACAA1 and EHHADH and HSD17B4
   Evidence: PMID 11060359, 16385454, 8902629, 9089413

11. HMR_3493, EC 6.2.1.-
   (2R)-pristanoyl-CoA + AMP + PPi <=> ATP + CoA + pristanic acid  (peroxisome)
   Genes: SLC27A2
   Evidence: PMID 11356164, 10198260

12. HMR_3506, EC 1.3.3.6
   4,8,12-trimethyltridecanoyl-CoA + O2 => (4R,8R,12R)-trimethyl-(2E)-tridecenoyl-CoA + H2O2  (peroxisome)
   Genes: ACOX3 or ACOX1
   Evidence: PMID 11356164, 9271077, 9469587

13. HMR_3508, EC 4.2.1.17
   (4R,8R,12R)-trimethyl-(2E)-tridecenoyl-CoA + H2O => 3(R)-hydroxy-(4R,8R,12R)-trimethyl-tridecanoyl-CoA  (peroxisome)
   Genes: HADHA and EHHADH and ECI1 and ECI2
   Evidence: PMID 11060359

14. HMR_3509, EC 1.1.1.35, 1.1.1.211
   3(R)-hydroxy-(4R,8R,12R)-trimethyl-tridecanoyl-CoA + NAD+ => 3-oxo-(4R,8R,12R)-trimethyl-tridecanoyl-CoA + H+ + NADH  (peroxisome)
   Genes: ACAA1 and EHHADH and HSD17B4
   Evidence: PMID 11060359

15. HMR_3510, EC 2.3.1.16
   3-oxo-(4R,8R,12R)-trimethyl-tridecanoyl-CoA + CoA => (2R,6R,10R)-trimethyl-hendecanoyl-CoA + acetyl-CoA  (peroxisome)
   Genes: ACAA1 and MYO5B
   Evidence: PMID 11060359

16. HMR_3511, EC 5.1.99.4
   (2R,6R,10R)-trimethyl-hendecanoyl-CoA => (2S,6R,10R)-trimethyl-hendecanoyl-CoA  (peroxisome)
   Genes: AMACR
   Evidence: PMID 11060359

17. HMR_3512, EC 1.3.3.6
   (2S,6R,10R)-trimethyl-hendecanoyl-CoA + O2 => (2S,6R,10R)-trimethyl-(2E)-hendecenoyl-CoA + H2O2  (peroxisome)
   Genes: ACOX3 or ACOX1
   Evidence: PMID 11356164, 9271077

18. HMR_3513, EC 4.2.1.17
   (2S,6R,10R)-trimethyl-(2E)-hendecenoyl-CoA + H2O => 3(R)-hydroxy-(2S,6R,10)-trimethyl-hendecanoyl-CoA  (peroxisome)
   Genes: HADHA and EHHADH and ECI1 and ECI2
   Evidence: PMID 11060359

19. HMR_3514, EC 1.1.1.35, 1.1.1.211
   3(R)-hydroxy-(2S,6R,10)-trimethyl-hendecanoyl-CoA + NAD+ => 3-oxo-(2S,6R,10R)-trimethyl-hendecanoyl-CoA + H+ + NADH  (peroxisome)
   Genes: ACAA1 and EHHADH and HSD17B4
   Evidence: PMID 11060359